# C5-Branched dibasic acid metabolism - Rhizobium leguminosarum bv. trifolii WSM2304
KEGG pathway rlt00660
Organism: Rhizobium leguminosarum bv. trifolii WSM2304 (Prokaryotes > Bacteria > Alphaproteobacteria > Rhizobium)
Genes are placed on KEGG's reference pathway by orthology. The organism may not use every step.
Only part of this genome's gene assignments is listed here.
Class: Metabolism > Carbohydrate metabolism

Isoleucine biosynthesis, pyruvate => 2-oxobutanoate (module M00535, partly present)
(1) Pyruvate => (R)-2-Methylmalate. Reaction R07399.
(2) (R)-2-Methylmalate <=> 2-Methylmaleate. (R)-2-Methylmalate <=> 2-Methylmaleate + H2O (R03896, EC 4.2.1.35). Catalysed by 3-isopropylmalate/(R)-2-methylmalate dehydratase large subunit: Rleg2_3759; 3-isopropylmalate/(R)-2-methylmalate dehydratase small subunit: Rleg2_3898.
(3) 2-Methylmaleate <=> D-erythro-3-Methylmalate. 2-Methylmaleate + H2O <=> D-erythro-3-Methylmalate (R03898, EC 4.2.1.35). Catalysed by 3-isopropylmalate/(R)-2-methylmalate dehydratase large subunit: Rleg2_3759; 3-isopropylmalate/(R)-2-methylmalate dehydratase small subunit: Rleg2_3898.
(4) D-erythro-3-Methylmalate <=> 2-Oxobutanoate. 2-Oxobutanoate + CO2 + NADH + H+ <=> D-erythro-3-Methylmalate + NAD+ (R00994, EC 1.1.1.85). Catalysed by 3-isopropylmalate dehydrogenase: Rleg2_3900.

Further reactions
* Pyruvate => Parapyruvate. Parapyruvate <=> 2 Pyruvate (R00008, EC 4.1.3.17). Catalysed by 4-hydroxy-4-methyl-2-oxoglutarate aldolase: Rleg2_4544.
* Pyruvate => (S)-2-Acetolactate. (S)-2-Acetolactate + CO2 <=> 2 Pyruvate (R00226, EC 2.2.1.6). Catalysed by acetolactate synthase I/II/III large subunit: Rleg2_2280, Rleg2_2532, Rleg2_2625, Rleg2_5385; acetolactate synthase I/III small subunit: Rleg2_2531.
* Itaconate <=> Itaconyl-CoA. ATP + Itaconate + CoA <=> ADP + Orthophosphate + Itaconyl-CoA (R02404, EC 6.2.1.5). Catalysed by succinyl-CoA synthetase alpha subunit: Rleg2_3682; succinyl-CoA synthetase beta subunit: Rleg2_3684.
* Itaconyl-CoA <=> Itaconate. Succinyl-CoA + Itaconate <=> Succinate + Itaconyl-CoA (R02407, EC 2.8.3.-). Catalysed by itaconate CoA-transferase: Rleg2_6122.
* (S)-2-Methylmalate <=> (3S)-Citramalyl-CoA. Succinyl-CoA + (S)-2-Methylmalate <=> Succinate + (3S)-Citramalyl-CoA (R03154, EC 2.8.3.22). Catalysed by itaconate CoA-transferase: Rleg2_6122.
